Organism: Homo sapiens
Category: Metabolite Pathway / Metabolic

Summary:
A triglyceride (TG, triacylglycerol, TAG, or triacylglyceride) is an ester derived from glycerol and three fatty acids. Triglycerides are the main constituents of body fat in humans and other animals, as well as vegetable fat. They are also present in the blood to enable the bidirectional transference of adipose fat and blood glucose from the liver, and are a major component of human skin oils. (Wikipedia) De novo biosynthesis of triglycerides is also known as the phosphatidic acid pathway, and it is mainly associated with the liver and adipose tissue. All membrane-localized enzymes are coloured dark green in the image. First, dihydroxyacetone phosphate (or glycerone phosphate) from glycolysis is used by the cytosolic enzyme glycerol-3-phosphate dehydrogenase [NAD(+)] to synthesize sn-glycerol 3-phosphate. Second, the mitochondrial outer membrane enzyme glycerol-3-phosphate acyltransferase esterifies an acyl-group to the sn-1 position of sn-glycerol 3-phosphate to form 1-acyl-sn-glycerol 3-phosphate (lysophosphatidic acid or LPA). The next three steps are localized to the endoplasmic reticulum membrane. The enzyme 1-acyl-sn-glycerol-3-phosphate acyltransferase converts LPA into phosphatidic acid (1,2-diacyl-sn-glycerol 3-phosphate) by esterifying an acyl-group to the sn-2 position of the glycerol backbone. Next, magnesium-dependent phosphatidate phosphatase catalyzes the conversion of phosphatidic acid into diacylglycerol. Last, the enzyme diacylglycerol O-acyltransferase synthesizes triacylglycerol from diacylglycerol and a fatty acyl-CoA.

Reactions:
1. NADH + Dihydroxyacetone phosphate + Hydrogen Ion => NAD + Glycerol 3-phosphate; catalysed by Glycerol-3-phosphate dehydrogenase [NAD(+)], cytoplasmic (GPD1)
2. alpha-Linolenoyl-CoA + Glycerol 3-phosphate => Coenzyme A + LPA(18:3(9Z,12Z,15Z)/0:0); catalysed by Glycerol-3-phosphate acyltransferase 1, mitochondrial (GPAM)
3. LPA(18:3(9Z,12Z,15Z)/0:0) + Stearidonoyl-CoA => Coenzyme A + PA(18:3(9Z,12Z,15Z)/18:4(6Z,9Z,12Z,15Z)); catalysed by 1-acyl-sn-glycerol-3-phosphate acyltransferase alpha (AGPAT1)
4. Water + PA(18:3(9Z,12Z,15Z)/18:4(6Z,9Z,12Z,15Z)) => DG(18:3(9Z,12Z,15Z)/18:4(6Z,9Z,12Z,15Z)/0:0) + Phosphate; catalysed by Phosphatidate phosphatase LPIN1 (LPIN1)
5. alpha-Linolenoyl-CoA + DG(18:3(9Z,12Z,15Z)/18:4(6Z,9Z,12Z,15Z)/0:0) => Coenzyme A + TG(18:3(9Z,12Z,15Z)/18:4(6Z,9Z,12Z,15Z)/18:3(9Z,12Z,15Z)); catalysed by Diacylglycerol O-acyltransferase 1 (DGAT1)

Linked pathways:
Glycolysis via Dihydroxyacetone phosphate

Proteins:
Glycerol-3-phosphate acyltransferase 1, mitochondrial (GPAM, Q9HCL2); Glycerol-3-phosphate dehydrogenase [NAD(+)], cytoplasmic (GPD1, P21695); 1-acyl-sn-glycerol-3-phosphate acyltransferase alpha (AGPAT1, Q99943); Diacylglycerol O-acyltransferase 1 (DGAT1, O75907); Phosphatidate phosphatase LPIN1 (LPIN1, Q14693)

Metabolites:
Coenzyme A; DG(18:3(9Z,12Z,15Z)/18:4(6Z,9Z,12Z,15Z)/0:0); Dihydroxyacetone phosphate; Glycerol 3-phosphate; Hydrogen Ion; LPA(18:3(9Z,12Z,15Z)/0:0); NAD; NADH; PA(18:3(9Z,12Z,15Z)/18:4(6Z,9Z,12Z,15Z)); Phosphate; Stearidonoyl-CoA; TG(18:3(9Z,12Z,15Z)/18:4(6Z,9Z,12Z,15Z)/18:3(9Z,12Z,15Z)); Water; alpha-Linolenoyl-CoA

References:
PMID 18238778, PMID 21873652, PMID 16214399, PMID 8944226, PMID 24549054, PMID 7772607, PMID 14702039, PMID 17974005

Pathway: De Novo Triacylglycerol Biosynthesis TG(18:3(9Z,12Z,15Z)/18:4(6Z,9Z,12Z,15Z)/18:3(9Z,12Z,15Z)) (SMP0025738, PW026613)